Pathway: Cysteine and methionine metabolism - Yersinia enterocolitica (type O:5) YE53/03
KEGG pathway yee00270
Organism: Yersinia enterocolitica (type O:5) YE53/03 (Prokaryotes > Bacteria > Enterobacteria > Yersinia)
The steps and any description are KEGG's general ones. This genome's genes are matched to them by orthology.
Class: Metabolism > Amino acid metabolism

[Methionine salvage pathway (module M00034, complete in this genome)]
Step 1: L-Methionine => S-Adenosyl-L-methionine. Orthophosphate + Diphosphate + S-Adenosyl-L-methionine <=> ATP + L-Methionine + H2O (R00177, EC 2.5.1.6). Catalysed by S-adenosylmethionine synthetase: metK (YE5303_04491).
Step 2: S-Adenosyl-L-methionine => S-Adenosylmethioninamine. S-Adenosyl-L-methionine + H+ <=> S-Adenosylmethioninamine + CO2 (R00178, EC 4.1.1.50). Catalysed by S-adenosylmethionine decarboxylase: speD (YE5303_26301).
Step 3: S-Adenosylmethioninamine => 5'-Methylthioadenosine. S-Adenosylmethioninamine + Putrescine <=> 5'-Methylthioadenosine + Spermidine (R01920, EC 2.5.1.16). Catalysed by spermidine synthase: speE (YE5303_26291).
Step 4: 5'-Methylthioadenosine => 5-Methylthio-D-ribose. 5'-Methylthioadenosine + H2O <=> Adenine + 5-Methylthio-D-ribose (R01401, EC 3.2.2.9). Catalysed by adenosylhomocysteine nucleosidase: mtnN (YE5303_26011).
Step 5: 5-Methylthio-D-ribose => S-Methyl-5-thio-D-ribose 1-phosphate. ATP + 5-Methylthio-D-ribose <=> ADP + S-Methyl-5-thio-D-ribose 1-phosphate (R04143, EC 2.7.1.100). Catalysed by 5-methylthioribose kinase: mtrK (YE5303_36861).
  Alternative to steps 4-5: 5'-Methylthioadenosine => S-Methyl-5-thio-D-ribose 1-phosphate. 5'-Methylthioadenosine + Orthophosphate <=> Adenine + S-Methyl-5-thio-D-ribose 1-phosphate (R01402, EC 2.4.2.28). Catalysed by purine-nucleoside/S-methyl-5'-thioadenosine phosphorylase / adenosine deaminase: YE5303_24541.
Step 6: S-Methyl-5-thio-D-ribose 1-phosphate <=> S-Methyl-5-thio-D-ribulose 1-phosphate (R04420, EC 5.3.1.23). Catalysed by methylthioribose-1-phosphate isomerase: YE5303_36871.
Step 7: S-Methyl-5-thio-D-ribulose 1-phosphate => 2,3-Diketo-5-methylthiopentyl-1-phosphate. S-Methyl-5-thio-D-ribulose 1-phosphate <=> 2,3-Diketo-5-methylthiopentyl-1-phosphate + H2O (R07392, EC 4.2.1.109). Catalysed by methylthioribulose-1-phosphate dehydratase: mntB (YE5303_36901).
Step 8: 2,3-Diketo-5-methylthiopentyl-1-phosphate => 2-Hydroxy-3-keto-5-methylthiopentenyl-1-phosphate. Reaction R07393. No gene is listed for this step.
Step 9: 2-Hydroxy-3-keto-5-methylthiopentenyl-1-phosphate => 1,2-Dihydroxy-5-(methylthio)pent-1-en-3-one. Reaction R07394. No gene is listed for this step.
  Alternative to steps 8-9: 2,3-Diketo-5-methylthiopentyl-1-phosphate => 1,2-Dihydroxy-5-(methylthio)pent-1-en-3-one. 2,3-Diketo-5-methylthiopentyl-1-phosphate + H2O <=> 1,2-Dihydroxy-5-(methylthio)pent-1-en-3-one + Orthophosphate (R07395, EC 3.1.3.77). Catalysed by enolase-phosphatase E1: YE5303_36891.
Step 10: 1,2-Dihydroxy-5-(methylthio)pent-1-en-3-one => 4-Methylthio-2-oxobutanoic acid. 1,2-Dihydroxy-5-(methylthio)pent-1-en-3-one + Oxygen <=> 4-Methylthio-2-oxobutanoic acid + Formate (R07364, EC 1.13.11.54). Catalysed by 1,2-dihydroxy-3-keto-5-methylthiopentene dioxygenase: YE5303_36881.
Step 11: 4-Methylthio-2-oxobutanoic acid => L-Methionine. 4-Methylthio-2-oxobutanoic acid + L-Glutamate <=> L-Methionine + 2-Oxoglutarate (R07396, EC 2.6.1.57). Catalysed by aromatic-amino-acid transaminase: tyrB (YE5303_00891).

[Methionine biosynthesis, aspartate => homoserine => methionine (module M00017, complete in this genome)]
Step 1: L-Aspartate => 4-Phospho-L-aspartate. ATP + L-Aspartate <=> ADP + 4-Phospho-L-aspartate (R00480, EC 2.7.2.4). Catalysed by aspartate kinase: apk (YE5303_00091); bifunctional aspartokinase / homoserine dehydrogenase 1: thrA1 (YE5303_27361); bifunctional aspartokinase / homoserine dehydrogenase 2: metL (YE5303_42351).
Step 2: 4-Phospho-L-aspartate => L-Aspartate 4-semialdehyde. L-Aspartate 4-semialdehyde + Orthophosphate + NADP+ <=> 4-Phospho-L-aspartate + NADPH + H+ (R02291, EC 1.2.1.11). Catalysed by aspartate-semialdehyde dehydrogenase: asd (YE5303_38491).
Step 3: L-Aspartate 4-semialdehyde <=> L-Homoserine. L-Homoserine + NAD+ <=> L-Aspartate 4-semialdehyde + NADH + H+ (R01773, EC 1.1.1.3). Catalysed by bifunctional aspartokinase / homoserine dehydrogenase 1: thrA1; bifunctional aspartokinase / homoserine dehydrogenase 2: metL. Alternatively: L-Homoserine + NADP+ <=> L-Aspartate 4-semialdehyde + NADPH + H+ (R01775, EC 1.1.1.3). Catalysed by bifunctional aspartokinase / homoserine dehydrogenase 1: thrA1; bifunctional aspartokinase / homoserine dehydrogenase 2: metL.
Step 4: L-Homoserine <=> O-Succinyl-L-homoserine. Succinyl-CoA + L-Homoserine <=> CoA + O-Succinyl-L-homoserine (R01777, EC 2.3.1.46). Catalysed by homoserine O-succinyltransferase/O-acetyltransferase: metA (YE5303_00001).
Step 5: O-Succinyl-L-homoserine => L-Cystathionine. O-Succinyl-L-homoserine + L-Cysteine <=> L-Cystathionine + Succinate (R03260, EC 2.5.1.48). Catalysed by cystathionine gamma-synthase: metB (YE5303_42361).
Step 6: From the product of step 3: L-Homoserine => O-Phospho-L-homoserine. ATP + L-Homoserine <=> ADP + O-Phospho-L-homoserine (R01771, EC 2.7.1.39). Catalysed by homoserine kinase: thrB (YE5303_27351).
Step 7: O-Phospho-L-homoserine => L-Cystathionine. Reaction R13363. No gene is listed for this step.
Step 8: L-Cystathionine => L-Homocysteine. L-Cystathionine + H2O <=> L-Homocysteine + Ammonia + Pyruvate (R01286, EC 4.4.1.13). Catalysed by cysteine-S-conjugate beta-lyase: metC (YE5303_03131); cysteine-S-conjugate beta-lyase: YE5303_18591.
Step 9: L-Homocysteine => L-Methionine. 5-Methyltetrahydrofolate + L-Homocysteine <=> Tetrahydrofolate + L-Methionine (R00946, EC 2.1.1.13). Catalysed by 5-methyltetrahydrofolate--homocysteine methyltransferase: metH (YE5303_00051). Alternatively: 5-Methyltetrahydropteroyltri-L-glutamate + L-Homocysteine <=> Tetrahydropteroyltri-L-glutamate + L-Methionine (R04405, EC 2.1.1.14). Catalysed by 5-methyltetrahydropteroyltriglutamate--homocysteine methyltransferase: metE (YE5303_41881).

[Cysteine biosynthesis, serine => cysteine (module M00021, complete in this genome)]
Step 1: L-Serine <=> O-Acetyl-L-serine. L-Serine + Acetyl-CoA <=> O-Acetyl-L-serine + CoA (R00586, EC 2.3.1.30). Catalysed by serine O-acetyltransferase: cysE (YE5303_42651).
Step 2: O-Acetyl-L-serine + Hydrogen sulfide => L-Cysteine. O-Acetyl-L-serine + Hydrogen sulfide <=> L-Cysteine + Acetate (R00897, EC 2.5.1.47). Catalysed by cysteine synthase: cysK (YE5303_09651).

[Cysteine biosynthesis, homocysteine + serine => cysteine (module M00338, complete in this genome)]
Step 1: L-Serine + L-Homocysteine => L-Cystathionine. L-Serine + L-Homocysteine <=> L-Cystathionine + H2O (R01290, EC 4.2.1.22). Catalysed by cystathionine beta-synthase: uptG (YE5303_13201).
Step 2: L-Cystathionine <=> L-Cysteine. L-Cystathionine + H2O <=> L-Cysteine + Ammonia + 2-Oxobutanoate (R01001, EC 4.4.1.1). Catalysed by cystathionine gamma-lyase: metB (YE5303_13191).

[Cysteine biosynthesis, methionine => cysteine (module M00609, partly present)]
Step 1: L-Methionine => S-Adenosyl-L-methionine. Reaction R00177 (metK), as in step 1 of module M00034.
Step 2: S-Adenosyl-L-methionine => S-Adenosyl-L-homocysteine. Reaction R10404. No gene is listed for this step.
Step 3: S-Adenosyl-L-homocysteine => S-Ribosyl-L-homocysteine. S-Adenosyl-L-homocysteine + H2O <=> S-Ribosyl-L-homocysteine + Adenine (R00194, EC 3.2.2.9). Catalysed by adenosylhomocysteine nucleosidase: mtnN.
Step 4: S-Ribosyl-L-homocysteine => L-Homocysteine. S-Ribosyl-L-homocysteine <=> (S)-4,5-Dihydroxypentane-2,3-dione + L-Homocysteine (R01291, EC 4.4.1.21). Catalysed by S-ribosylhomocysteine lyase: luxS (YE5303_24711).
Step 5: L-Homocysteine => L-Cystathionine. Reaction R10305. No gene is listed for this step.
Step 6: L-Cystathionine <=> L-Cysteine. Reaction R01001 (metB), as in step 2 of module M00338.

[Further reactions]
  S-Adenosyl-L-methionine => S-Adenosyl-L-homocysteine. S-Adenosyl-L-methionine + DNA cytosine <=> S-Adenosyl-L-homocysteine + 5-Methylcytosine in DNA (R04858, EC 2.1.1.37). Catalysed by DNA (cytosine-5)-methyltransferase 1: dcm (YE5303_12281), dcm (YE5303_22591).
  L-Methionine => Methanethiol. L-Methionine + H2O <=> Methanethiol + Ammonia + 2-Oxobutanoate (R00654, EC 4.4.1.11). Catalysed by methionine-gamma-lyase: YE5303_25901.
  Methanethiol => L-Methionine. O-Acetyl-L-homoserine + Methanethiol <=> L-Methionine + Acetate (R00651, EC 2.5.1.49). Catalysed by O-acetylhomoserine (thiol)-lyase: metY (YE5303_15271).
  S-Adenosyl-L-methionine => N-Acyl-L-homoserine lactone + 5'-Methylthioadenosine. Acyl-[acyl-carrier protein] + S-Adenosyl-L-methionine <=> Acyl-carrier protein + 5'-Methylthioadenosine + N-Acyl-L-homoserine lactone (R08940, EC 2.3.1.184). Catalysed by acyl homoserine lactone synthase: yenI (YE5303_14421).
  1,2-Dihydroxy-5-(methylthio)pent-1-en-3-one => 3-(Methylthio)propanoate. 1,2-Dihydroxy-5-(methylthio)pent-1-en-3-one + Oxygen <=> 3-(Methylthio)propanoate + Formate + CO (R07363, EC 1.13.11.53). Catalysed by 1,2-dihydroxy-3-keto-5-methylthiopentene dioxygenase: YE5303_36881.
  L-Homoserine => O-Acetyl-L-homoserine. Acetyl-CoA + L-Homoserine <=> CoA + O-Acetyl-L-homoserine (R01776, EC 2.3.1.31). Catalysed by homoserine O-succinyltransferase/O-acetyltransferase: metA.
  O-Acetyl-L-homoserine => L-Homocysteine. O-Acetyl-L-homoserine + Hydrogen sulfide <=> L-Homocysteine + Acetate (R01287, EC 2.5.1.49). Catalysed by O-acetylhomoserine (thiol)-lyase: metY.
  O-Acetyl-L-homoserine => L-Homocysteine. O-Acetyl-L-homoserine + Thiosulfate + Thioredoxin + H+ <=> L-Homocysteine + Sulfite + Thioredoxin disulfide + Acetate (R02026). Catalysed by cystathionine gamma-synthase: metB; O-acetylhomoserine (thiol)-lyase: metY.
  O-Acetyl-L-homoserine => L-Cystathionine. O-Acetyl-L-homoserine + L-Cysteine <=> L-Cystathionine + Acetate (R03217, EC 2.5.1.48). Catalysed by cystathionine gamma-synthase: metB.
  O-Succinyl-L-homoserine => 2-Oxobutanoate. O-Succinyl-L-homoserine + H2O <=> 2-Oxobutanoate + Succinate + Ammonia (R00999, EC 2.5.1.48). Catalysed by cystathionine gamma-synthase: metB.
  2-Oxobutanoate <=> (S)-2-Aminobutanoate. (S)-2-Aminobutanoate + 2-Oxoglutarate <=> 2-Oxobutanoate + L-Glutamate (R10991, EC 2.6.1.42). Catalysed by branched-chain amino acid aminotransferase: ilvE (YE5303_40911).
  (S)-2-Aminobutanoate => gamma-L-Glutamyl-L-2-aminobutyrate. ATP + L-Glutamate + (S)-2-Aminobutanoate <=> ADP + Orthophosphate + gamma-L-Glutamyl-L-2-aminobutyrate (R10993, EC 6.3.2.2). Catalysed by glutamate---cysteine ligase: b2688 (YE5303_24721).
  O-Succinyl-L-homoserine => L-Homocysteine. O-Succinyl-L-homoserine + Hydrogen sulfide <=> L-Homocysteine + Succinate (R01288, EC 2.5.1.48). Catalysed by cystathionine gamma-synthase: metB.
  L-Cysteine <=> Pyruvate. L-Cysteine + H2O <=> Hydrogen sulfide + Pyruvate + Ammonia (R00782, EC 4.4.1.1, 4.4.1.13, 4.4.1.28). Catalysed by cystathionine gamma-lyase: metB; cysteine-S-conjugate beta-lyase: metC; cysteine-S-conjugate beta-lyase: YE5303_18591; L-cysteine desulfidase: YE5303_35871.
  3-Sulfino-L-alanine => 3-Sulfinylpyruvate. 3-Sulfino-L-alanine + 2-Oxoglutarate <=> 3-Sulfinylpyruvate + L-Glutamate (R02619, EC 2.6.1.1). Catalysed by aspartate aminotransferase: aspC (YE5303_13991).
  Mercaptopyruvate => Pyruvate. Mercaptopyruvate + Thioredoxin <=> Hydrogen sulfide + Pyruvate + Thioredoxin disulfide (R03105, EC 2.8.1.2). Catalysed by thiosulfate/3-mercaptopyruvate sulfurtransferase: YE5303_32961.
  L-Cysteine <=> Mercaptopyruvate. L-Cysteine + 2-Oxoglutarate <=> Mercaptopyruvate + Glutamate (R00896, EC 2.6.1.1). Catalysed by aspartate aminotransferase: aspC.
  L-Cysteate <=> 3-Sulfopyruvate. L-Cysteate + 2-Oxoglutarate <=> 3-Sulfopyruvate + L-Glutamate (R02433, EC 2.6.1.1). Catalysed by aspartate aminotransferase: aspC.
  L-Cysteine <=> D-Cysteine (R00903, EC 5.1.1.10). Catalysed by amino-acid racemase: YE5303_10831.
  D-Cysteine => Pyruvate. D-Cysteine + H2O <=> Hydrogen sulfide + Ammonia + Pyruvate (R01874, EC 4.4.1.15). Catalysed by D-cysteine desulfhydrase: YedO (YE5303_23061).
  L-Cystine => Thiocysteine. L-Cystine + H2O <=> Pyruvate + Ammonia + Thiocysteine (R02408, EC 4.4.1.1, 4.4.1.13). Catalysed by cystathionine gamma-lyase: metB; cysteine-S-conjugate beta-lyase: metC; cysteine-S-conjugate beta-lyase: YE5303_18591.
  L-Serine => Dehydroalanine. L-Serine <=> Dehydroalanine + H2O (R00590, EC 4.3.1.17). Catalysed by L-serine dehydratase: sdaB (YE5303_13221), sdaA (YE5303_15811).
  O-Phospho-L-serine <=> 3-Phosphonooxypyruvate. O-Phospho-L-serine + 2-Oxoglutarate <=> 3-Phosphonooxypyruvate + L-Glutamate (R04173, EC 2.6.1.52). Catalysed by phosphoserine aminotransferase: serC (YE5303_13761).
  3-Phosphonooxypyruvate <=> 3-Phospho-D-glycerate. 3-Phospho-D-glycerate + NAD+ <=> 3-Phosphonooxypyruvate + NADH + H+ (R01513, EC 1.1.1.95). Catalysed by D-3-phosphoglycerate dehydrogenase / 2-oxoglutarate reductase: serA (YE5303_04631), YE5303_23901.
  O-Phospho-L-serine => L-Cysteine. O-Phospho-L-serine + Hydrogen sulfide <=> L-Cysteine + Orthophosphate (R07274, EC 2.5.1.47). Catalysed by cysteine synthase: cysK.
  O-Acetyl-L-serine => S-Sulfo-L-cysteine. O-Acetyl-L-serine + Thiosulfate <=> S-Sulfo-L-cysteine + Acetate (R03132, EC 2.5.1.144). Catalysed by S-sulfo-L-cysteine synthase (O-acetyl-L-serine-dependent): cysM (YE5303_09571).
  L-Methionine S-oxide => L-Methionine. L-Methionine + Thioredoxin disulfide + H2O <=> L-Methionine S-oxide + Thioredoxin (R02025, EC 1.8.4.14). Catalysed by L-methionine (R)-S-oxide reductase: YE5303_20851.
  (2R)-3-Sulfolactate <=> 3-Sulfopyruvate. (2R)-3-Sulfolactate + NAD+ <=> 3-Sulfopyruvate + NADH + H+ (R07136, EC 1.1.1.37). Catalysed by malate dehydrogenase: mdh (YE5303_29211).

[Modules complete in this genome]
  Cysteine biosynthesis, serine => cysteine (M00021)
  Methionine salvage pathway (M00034)
  Cysteine biosynthesis, homocysteine + serine => cysteine (M00338)
  Methionine biosynthesis, aspartate => homoserine => methionine (M00017)
